Lipopolysaccharide biosynthesis in Escherichia coli 0 1288
Subsystem of AGORA2 Escherichia coli 0 1288, a genome-scale metabolic model of Escherichia coli 0 1288, version 2.01. It holds 31 reactions and 29 genes.

reaction | equation | compartment | EC | gene rule | PMID
Glucosyltransferase IV, reversible | phosphate + Sucrose <=> D-Fructose + D-Glucose 1-phosphate | cytosol | 2.4.1.- | WP_000810481.1 | -
3-deoxy-D-manno-octulosonic-acid 8-phosphate synthease, reversible | D-Arabinose 5-phosphate + H2O + Phosphoenolpyruvate <=> 3-Deoxy-D-manno-octulosonate 8-phosphate + phosphate | cytosol | 2.5.1.55 | BC06_RS16560 | -
3-deoxy-manno-octulosonate-8-phosphatase | H2O + 3-Deoxy-D-manno-octulosonate 8-phosphate => 3-Deoxy-D-manno-2-octulosonate + phosphate | cytosol | 3.1.3.45 | BC06_RS06540 | -
3-deoxy-manno-octulosonate cytidylyltransferase | CTP + 3-Deoxy-D-manno-2-octulosonate => CMP-3-deoxy-D-manno-octulosonate + Diphosphate | cytosol | 2.7.7.38 | (BC06_RS18150 or WP_000011590.1) or (BC06_RS15530 or BC06_RS0122325 or WP_000922446.1) | -
3-deoxy-D-manno-octulosonic acid transferase | CMP-3-deoxy-D-manno-octulosonate + KDO-lipid IV(A) <=> CMP + H+ + KDO(2)-lipid IV(A) | cytosol | 2.4.99.13 | - | -
Endotoxin Synthesis (lauroyl transferase) | Dodecanoyl-ACP (n-C12:0ACP) + KDO(2)-lipid IV(A) => acyl carrier protein + KDO(2)-lipid IV(A) with laurate | cytosol | 2.3.1.- | BC06_RS17295 or BC06_RS13515 or BC06_RS10740 | -
Endotoxin Synthesis (myristoyl transferase) | KDO(2)-lipid IV(A) with laurate + Myristoyl-ACP (n-C14:0ACP) => acyl carrier protein + KDO(2)-lipid (A) | cytosol | 2.3.1.- | - | -
heptosyltransferase I (LPS core synthesis) | ADP-L-glycero-D-manno-heptose + KDO(2)-lipid (A) => ADP + H+ + heptosyl-kdo2-lipidA | cytosol | 2.4.1.- | BC06_RS04080 | -
heptosyltransferase II (LPS core synthesis) | ADP-L-glycero-D-manno-heptose + heptosyl-kdo2-lipidA => ADP + H+ + heptosyl-heptosyl-kdo2-lipidA | cytosol | 2.4.1.- | BC06_RS04085 | -
LPS heptose kinase I (LPS core synthesis) | ATP + heptosyl-heptosyl-kdo2-lipidA => ADP + H+ + phospho-heptosyl-heptosyl-kdo2-lipidA | cytosol | 2.7.1.166 | BC06_RS04045 | -
heptosyltransferase III (LPS core synthesis) | ADP-L-glycero-D-manno-heptose + phospho-heptosyl-heptosyl-kdo2-lipidA => ADP + H+ + heptosyl-phospho-heptosyl-heptosyl-kdo2-lipidA | cytosol | 2.4.1.- | BC06_RS04035 | -
LPS heptose kinase II (LPS core synthesis) | ATP + heptosyl-phospho-heptosyl-heptosyl-kdo2-lipidA => ADP + H+ + phospho-heptosyl-phospho-heptosyl-heptosyl-kdo2-lipidA | cytosol | 2.7.1.167 | BC06_RS04060 | -
3-deoxy-D-manno-octulosonic acid transferase III (LPS core biosynthesis) | CMP-3-deoxy-D-manno-octulosonate + phospho-heptosyl-phospho-heptosyl-heptosyl-kdo2-lipidA => CMP + H+ + kdo-phospho-heptosyl-phospho-heptosyl-heptosyl-kdo2-lipidA | cytosol | 2.4.99.12 | - | -
rhamnosyltransferase I (LPS core biosynthesis) | dTDP-L-rhamnose + kdo-phospho-heptosyl-phospho-heptosyl-heptosyl-kdo2-lipidA => dTDP + H+ + inner core oligosaccharide lipid A (E coli) | cytosol | 2.4.1.- | - | -
glucosyltransferase I (LPS core synthesis) | inner core oligosaccharide lipid A (E coli) + UDPglucose => glucosyl-inner core oligosaccharide lipid A + H+ + UDP | cytosol | 2.4.1.- | BC06_RS04040 | -
galactosyltransferase I (LPS core synthesis) | glucosyl-inner core oligosaccharide lipid A + UDPglucose => galactosyl-glucosyl-inner core oligosaccharide lipid A + H+ + UDP | cytosol | 2.4.1.- | - | -
glucosyltransferase II (LPS core synthesis) | galactosyl-glucosyl-inner core oligosaccharide lipid A + UDPglucose => glucosyl-galactosyl-glucosyl-inner core oligosaccharide lipid A + H+ + UDP | cytosol | 2.4.1.- | - | -
glucosyltransferase III (LPS core synthesis) | glucosyl-galactosyl-glucosyl-inner core oligosaccharide lipid A + UDPglucose => glucosyl-glucosyl-galactosyl-glucosyl-inner core oligosaccharide lipid A + H+ + UDP | cytosol | 2.4.1.- | BC06_RS04065 | -
heptosyltransferase IV (LPS core synthesis) | ADP-L-glycero-D-manno-heptose + glucosyl-glucosyl-galactosyl-glucosyl-inner core oligosaccharide lipid A => ADP + core oligosaccharide lipid A + H+ | cytosol | 2.4.1.56 | - | -
3-deoxy-D-manno-octulosonic acid transferase | CMP-3-deoxy-D-manno-octulosonate + 2,3,23-Tetrakis(beta-hydroxymyristoyl)-D-glucosaminyl-1,6-beta-D-glucosamine 1,4-bisphosphate => CMP + H+ + KDO-lipid IV(A) | cytosol | 2.4.99.12 | - | -
sedoheptulose 7-phosphate isomerase (reversible) | Sedoheptulose 7-phosphate <=> D-Glycero-D-manno-heptose 7-phosphate | cytosol | 5.3.1.- | - | -
D-glycero-D-manno-heptose 7-phosphate kinase | ATP + D-Glycero-D-manno-heptose 7-phosphate => ADP + D-Glycero-D-manno-heptose 1,7-bisphosphate + H+ | cytosol | 2.7.1.167, 2.7.7.70 | - | -
D-glycero-D-manno-heptose 1,7-bisphosphate phosphatase | D-Glycero-D-manno-heptose 1,7-bisphosphate + H2O => D-Glycero-D-manno-heptose 1-phosphate + phosphate | cytosol | 3.1.3.82, 3.1.3.83 | BC06_RS06210 | -
D-glycero-D-manno-hepose 1-phosphate adenyltransferase | ATP + D-Glycero-D-manno-heptose 1-phosphate + H+ => ADP-D-glycero-D-manno-heptose + Diphosphate | cytosol | 2.7.1.167, 2.7.7.70 | - | -
ADP-D-glycero-D-manno-heptose epimerase | ADP-D-glycero-D-manno-heptose => ADP-L-glycero-D-manno-heptose | cytosol | 5.1.3.20 | BC06_RS04090 | -
dTDP-4-dehydrorhamnose reductase, reversible | dTDP-4-dehydro-6-deoxy-L-mannose(2-) + H+ + NADPH <=> dTDP-L-rhamnose + NADP+ | cytosol | 1.1.1.133 | - | -
UDP-3-O-acetylglucosamine deacetylase | H2O + UDP-3-O-(3-hydroxytetradecanoyl)-N-acetylglucosamine => Acetate + UDP-3-O-(3-hydroxytetradecanoyl)-D-glucosamine | cytosol | 3.5.1.108 | BC06_RS21820 or WP_000595482.1 | -
UDP-3-O-(3-hydroxymyristoyl)glucosamine acyltransferase | (R)-3-Hydroxytetradecanoyl-[acyl-carrier protein] + UDP-3-O-(3-hydroxytetradecanoyl)-D-glucosamine => acyl carrier protein + H+ + UDP-2,3-bis(3-hydroxytetradecanoyl)glucosamine | cytosol | 2.3.1.191 | BC06_RS21445 or BC06_RS13545 | -
Lipid A disaccaride synthase | 2,3-Bis(3-hydroxytetradecanoyl)-beta-D-glucosaminyl 1-phosphate + UDP-2,3-bis(3-hydroxytetradecanoyl)glucosamine => H+ + Lipid A Disaccharide + UDP | cytosol | 2.4.1.182 | WP_000139667.1 or BC06_RS21430 | -
Tetraacyldisaccharide 4kinase | ATP + Lipid A Disaccharide => ADP + H+ + 2,3,23-Tetrakis(beta-hydroxymyristoyl)-D-glucosaminyl-1,6-beta-D-glucosamine 1,4-bisphosphate | cytosol | 2.7.1.130 | BC06_RS18165 or WP_000570540.1 | -
UDP-sugar hydrolase | H2O + UDP-2,3-bis(3-hydroxytetradecanoyl)glucosamine => 2 H+ + 2,3-Bis(3-hydroxytetradecanoyl)-beta-D-glucosaminyl 1-phosphate + UMP | cytosol | 3.6.1.45 | BC06_RS19815 | -